One subsystem of Model Exported from COBRA Toolbox (emilpaulitz/PCM), a genome-scale metabolic model of Arabidopsis thaliana: 3 reactions and 1 gene.

- Orthophosphate + 2 H+, proton + 5'-Deoxyadenosine => Adenine + 5-Deoxyribose-1-phosphate in the chloroplast. 5'-Deoxyadenosine phosphorylase, encoded by AT5G53850.
- 5-Deoxyribose-1-phosphate => 5-Deoxy-D-ribulose 1-phosphate in the chloroplast. D-5-Deoxyribose 1-phosphate isomerase, encoded by AT5G53850.
- 5-Deoxy-D-ribulose 1-phosphate <=> 2 H+, proton + Dihydroxyacetone phosphate + Acetaldehyde in the chloroplast. 5-deoxy-D-ribulose 1-phosphate acetaldehyde-lyase (glycerone-phosphate-forming) (EC 4.1.2.62), encoded by AT5G53850.

Subsystem: 5'-Deoxyadenosine salvage